Valine, leucine and isoleucine degradation - Bacillus cereus FRI-35
KEGG pathway bcer00280
Organism: Bacillus cereus FRI-35 (Prokaryotes > Bacteria > Bacilli > Bacillus)
Derived from the reference map by orthology, which does not show that the pathway is active here.
Class: Metabolism > Amino acid metabolism

Leucine degradation, leucine => acetoacetate + acetyl-CoA (module M00036, partly present):
Step 1: L-Leucine <=> 4-Methyl-2-oxopentanoate. L-Leucine + 2-Oxoglutarate <=> 4-Methyl-2-oxopentanoate + L-Glutamate (R01090, EC 2.6.1.42). Catalysed by branched-chain amino acid aminotransferase: BCK_01395, BCK_25345.
Step 2: 4-Methyl-2-oxopentanoate + Enzyme N6-(lipoyl)lysine => [Dihydrolipoyllysine-residue (2-methylpropanoyl)transferase] S-(3-methylbutanoyl)dihydrolipoyllysine. 4-Methyl-2-oxopentanoate + Thiamin diphosphate <=> 3-Methyl-1-hydroxybutyl-ThPP + CO2 (R07601, EC 1.2.4.4). Catalysed by 2-oxoisovalerate dehydrogenase E1 component subunit alpha: BCK_14370; 2-oxoisovalerate dehydrogenase E1 component subunit beta: BCK_14375. Then: 3-Methyl-1-hydroxybutyl-ThPP + Enzyme N6-(lipoyl)lysine <=> [Dihydrolipoyllysine-residue (2-methylpropanoyl)transferase] S-(3-methylbutanoyl)dihydrolipoyllysine + Thiamin diphosphate (R07602, EC 1.2.4.4). Catalysed by 2-oxoisovalerate dehydrogenase E1 component subunit alpha: BCK_14370; 2-oxoisovalerate dehydrogenase E1 component subunit beta: BCK_14375.
Step 3: [Dihydrolipoyllysine-residue (2-methylpropanoyl)transferase] S-(3-methylbutanoyl)dihydrolipoyllysine => 3-Methylbutanoyl-CoA + Enzyme N6-(dihydrolipoyl)lysine. 3-Methylbutanoyl-CoA + Enzyme N6-(dihydrolipoyl)lysine <=> CoA + [Dihydrolipoyllysine-residue (2-methylpropanoyl)transferase] S-(3-methylbutanoyl)dihydrolipoyllysine (R04097, EC 2.3.1.168). Catalysed by 2-oxoisovalerate dehydrogenase E2 component (dihydrolipoyl transacylase): BCK_14380.
Step 4: Enzyme N6-(dihydrolipoyl)lysine => Enzyme N6-(lipoyl)lysine. Enzyme N6-(dihydrolipoyl)lysine + NAD+ <=> Enzyme N6-(lipoyl)lysine + NADH + H+ (R07618, EC 1.8.1.4). Catalysed by dihydrolipoyl dehydrogenase: BCK_14365, BCK_15385, acoL (BCK_21035).
Step 5: From the product of step 3: 3-Methylbutanoyl-CoA => 3-Methylcrotonyl-CoA. Reaction R04095. No gene is listed for this step.
Step 6: 3-Methylcrotonyl-CoA => 3-Methylglutaconyl-CoA. Reaction R04138. No gene is listed for this step.
Step 7: 3-Methylglutaconyl-CoA <=> (S)-3-Hydroxy-3-methylglutaryl-CoA. Reaction R02085. No gene is listed for this step.
Step 8: (S)-3-Hydroxy-3-methylglutaryl-CoA => Acetoacetate. (S)-3-Hydroxy-3-methylglutaryl-CoA <=> Acetyl-CoA + Acetoacetate (R01360, EC 4.1.3.4). Catalysed by hydroxymethylglutaryl-CoA lyase: BCK_22100.

Further reactions:
  (S)-Methylmalonyl-CoA <=> (R)-Methylmalonyl-CoA. (R)-Methylmalonyl-CoA <=> (S)-Methylmalonyl-CoA (R02765, EC 5.1.99.1). Catalysed by methylmalonyl-CoA/ethylmalonyl-CoA epimerase: BCK_25015.
  L-Leucine <=> 4-Methyl-2-oxopentanoate. L-Leucine + H2O + NAD+ <=> 4-Methyl-2-oxopentanoate + Ammonia + NADH + H+ (R01088, EC 1.4.1.9). Catalysed by leucine dehydrogenase: BCK_14355.
  3-Methyl-2-oxobutanoic acid + Thiamin diphosphate => 2-Methyl-1-hydroxypropyl-ThPP. 3-Methyl-2-oxobutanoic acid + Thiamin diphosphate <=> 2-Methyl-1-hydroxypropyl-ThPP + CO2 (R07599, EC 1.2.4.4). Catalysed by 2-oxoisovalerate dehydrogenase E1 component subunit alpha: BCK_14370; 2-oxoisovalerate dehydrogenase E1 component subunit beta: BCK_14375.
  2-Methyl-1-hydroxypropyl-ThPP + Enzyme N6-(lipoyl)lysine <=> [Dihydrolipoyllysine-residue (2-methylpropanoyl)transferase] S-(2-methylpropanoyl)dihydrolipoyllysine + Thiamin diphosphate (R07600, EC 1.2.4.4). Catalysed by 2-oxoisovalerate dehydrogenase E1 component subunit alpha: BCK_14370; 2-oxoisovalerate dehydrogenase E1 component subunit beta: BCK_14375.
  (S)-3-Methyl-2-oxopentanoic acid + Thiamin diphosphate => 2-Methyl-1-hydroxybutyl-ThPP. (S)-3-Methyl-2-oxopentanoic acid + Thiamin diphosphate <=> 2-Methyl-1-hydroxybutyl-ThPP + CO2 (R07603, EC 1.2.4.4). Catalysed by 2-oxoisovalerate dehydrogenase E1 component subunit alpha: BCK_14370; 2-oxoisovalerate dehydrogenase E1 component subunit beta: BCK_14375.
  Enzyme N6-(lipoyl)lysine + 2-Methyl-1-hydroxybutyl-ThPP => [Dihydrolipoyllysine-residue (2-methylpropanoyl)transferase] S-(2-methylbutanoyl)dihydrolipoyllysine + Thiamin diphosphate. 2-Methyl-1-hydroxybutyl-ThPP + Enzyme N6-(lipoyl)lysine <=> [Dihydrolipoyllysine-residue (2-methylpropanoyl)transferase] S-(2-methylbutanoyl)dihydrolipoyllysine + Thiamin diphosphate (R07604, EC 1.2.4.4). Catalysed by 2-oxoisovalerate dehydrogenase E1 component subunit alpha: BCK_14370; 2-oxoisovalerate dehydrogenase E1 component subunit beta: BCK_14375.
  [Dihydrolipoyllysine-residue (2-methylpropanoyl)transferase] S-(2-methylbutanoyl)dihydrolipoyllysine => (S)-2-Methylbutanoyl-CoA + Enzyme N6-(dihydrolipoyl)lysine. (S)-2-Methylbutanoyl-CoA + Enzyme N6-(dihydrolipoyl)lysine <=> CoA + [Dihydrolipoyllysine-residue (2-methylpropanoyl)transferase] S-(2-methylbutanoyl)dihydrolipoyllysine (R03174, EC 2.3.1.168). Catalysed by 2-oxoisovalerate dehydrogenase E2 component (dihydrolipoyl transacylase): BCK_14380.
  (S)-2-Methylbutanoyl-CoA => 2-Methylbut-2-enoyl-CoA. (S)-2-Methylbutanoyl-CoA + Acceptor <=> 2-Methylbut-2-enoyl-CoA + Reduced acceptor (R03172, EC 1.3.8.1). Catalysed by butyryl-CoA dehydrogenase: BCK_08645.
  2-Methylacetoacetyl-CoA => Propanoyl-CoA + Acetyl-CoA. Propanoyl-CoA + Acetyl-CoA <=> CoA + 2-Methylacetoacetyl-CoA (R00927, EC 2.3.1.16). Catalysed by acetyl-CoA acyltransferase: BCK_10225.
  Acetyl-CoA <=> Acetoacetyl-CoA. 2 Acetyl-CoA <=> CoA + Acetoacetyl-CoA (R00238, EC 2.3.1.16, 2.3.1.9). Catalysed by acetyl-CoA C-acetyltransferase: BCK_08630, BCK_15090, BCK_17120; acetyl-CoA acyltransferase: BCK_10225.
  [Dihydrolipoyllysine-residue (2-methylpropanoyl)transferase] S-(2-methylpropanoyl)dihydrolipoyllysine => 2-Methylpropanoyl-CoA + Enzyme N6-(dihydrolipoyl)lysine. 2-Methylpropanoyl-CoA + Enzyme N6-(dihydrolipoyl)lysine <=> CoA + [Dihydrolipoyllysine-residue (2-methylpropanoyl)transferase] S-(2-methylpropanoyl)dihydrolipoyllysine (R02662, EC 2.3.1.168). Catalysed by 2-oxoisovalerate dehydrogenase E2 component (dihydrolipoyl transacylase): BCK_14380.
  2-Methylpropanoyl-CoA => 2-Methylprop-2-enoyl-CoA. 2-Methylpropanoyl-CoA + Acceptor <=> 2-Methylprop-2-enoyl-CoA + Reduced acceptor (R02661, EC 1.3.8.1). Catalysed by butyryl-CoA dehydrogenase: BCK_08645.
  (S)-3-Hydroxyisobutyrate <=> (S)-Methylmalonate semialdehyde. (S)-3-Hydroxyisobutyrate + NAD+ <=> (S)-Methylmalonate semialdehyde + NADH + H+ (R05066, EC 1.1.1.31). Catalysed by 3-hydroxyisobutyrate dehydrogenase: BCK_23135.
  (S)-Methylmalonate semialdehyde => Methylmalonate. (S)-Methylmalonate semialdehyde + NAD+ + H2O <=> Methylmalonate + NADH + H+ (R03869, EC 1.2.1.3). Catalysed by aldehyde dehydrogenase (NAD+): BCK_01965, BCK_17490, BCK_20715.
  L-Valine <=> 3-Methyl-2-oxobutanoic acid. L-Valine + 2-Oxoglutarate <=> 3-Methyl-2-oxobutanoic acid + L-Glutamate (R01214, EC 2.6.1.42). Catalysed by branched-chain amino acid aminotransferase: BCK_01395, BCK_25345.
  L-Valine <=> 3-Methyl-2-oxobutanoic acid. L-Valine + H2O + NAD+ <=> 3-Methyl-2-oxobutanoic acid + Ammonia + NADH + H+ (R01434, EC 1.4.1.9). Catalysed by leucine dehydrogenase: BCK_14355.
  2-Methyl-3-oxopropanoate => Propanoyl-CoA. 2-Methyl-3-oxopropanoate + CoA + NAD+ <=> Propanoyl-CoA + CO2 + NADH + H+ (R00922, EC 1.2.1.27). Catalysed by malonate-semialdehyde dehydrogenase (acetylating) / methylmalonate-semialdehyde dehydrogenase: BCK_22290, BCK_23130.
  L-Isoleucine => (S)-3-Methyl-2-oxopentanoic acid. L-Isoleucine + H2O + Oxygen <=> (S)-3-Methyl-2-oxopentanoic acid + Ammonia + Hydrogen peroxide (R02197, EC 1.4.3.2). Catalysed by L-amino-acid oxidase: BCK_24490, BCK_24920.
  L-Isoleucine <=> (S)-3-Methyl-2-oxopentanoic acid. L-Isoleucine + 2-Oxoglutarate <=> (S)-3-Methyl-2-oxopentanoic acid + L-Glutamate (R02199, EC 2.6.1.42). Catalysed by branched-chain amino acid aminotransferase: BCK_01395, BCK_25345.
  L-3-Aminoisobutanoate <=> (S)-Methylmalonate semialdehyde. L-3-Aminoisobutanoate + 2-Oxoglutarate <=> (S)-Methylmalonate semialdehyde + L-Glutamate (R04188, EC 2.6.1.22). Catalysed by 4-aminobutyrate aminotransferase / (S)-3-amino-2-methylpropionate transaminase / 5-aminovalerate transaminase: BCK_06285.
